Cysteine Metabolism in an organism or community that the file does not name
Subsystem of bin.9.permissive (franciscozorrilla/metaGEM), a genome-scale metabolic model of an organism or community that the file does not name. It holds 9 reactions and 3 genes.
The model file names no subsystems; reactions are grouped by the subsystem or pathway that their identifiers have in BiGG, VMH, KEGG or MetaCyc, so a group may be only a fragment of its pathway.

- Cys-Gly + H2O → L-Cysteine + Glycine in the cytosol. Alanyl aminopeptidase (cys-gly) (EC 3.4.13.18), encoded by NODE_329_length_1496_cov_3_396253.
- O-Acetyl-L-serine + Reduced thioredoxin + Thiosulfate ⇌ Acetate + L-Cysteine + H+ + Sulfite + Oxidized thioredoxin in the cytosol. Cysteine synthase  Thiosulfate (EC 2.5.1.47, 2.5.1.49, 4.2.99.8), encoded by NODE_385_length_1293_cov_1_324717.
- L-Cysteine → L-Alanine + Sulfur in the cytosol. Cysteine desulfurase, encoded by NODE_329_length_1496_cov_3_396253.
- ATP + GTP + H2O + Sulfate → Adenosine 5'-phosphosulfate + GDP + Phosphate + Diphosphate in the cytosol. Sulfate adenyltransferase (EC 2.7.7.4), encoded by NODE_190_length_2370_cov_3_588769.
- Acetyl-CoA + L-Serine ⇌ O-Acetyl-L-serine + Coenzyme A in the cytosol. Serine O-acetyltransferase (EC 2.3.1.30), no gene assigned.
- O-Acetyl-L-serine + Hydrogen sulfide → Acetate + L-Cysteine + H+ in the cytosol. Cysteine synthase (EC 2.5.1.65), encoded by NODE_385_length_1293_cov_1_324717.
- O-Acetyl-L-serine + Hydrogen sulfide → Acetate + L-Cysteine in the cytosol. Cysteine synthase (EC 2.5.1.47, 2.5.1.65), encoded by NODE_385_length_1293_cov_1_324717.
- O-Acetyl-L-serine + Thiosulfate → Acetate + S-Sulfo-L-cysteine in the cytosol. O-acetyl-L-serine sulfhydrylase (EC 2.5.1.47), encoded by NODE_385_length_1293_cov_1_324717.
- 2 Reduced glutathione + S-Sulfo-L-cysteine → L-Cysteine + Oxidized glutathione + H+ + Sulfite in the cytosol. S-sulfo-L-cysteine sulfite lyase, no gene assigned.